Cysteine and methionine metabolism - Serratia sp. MYb239
KEGG pathway serm00270
Organism: Serratia sp. MYb239 (Prokaryotes > Bacteria > Enterobacteria > Serratia)
Derived from the reference map by orthology, which does not show that the pathway is active here.
Class: Metabolism > Amino acid metabolism

Cysteine and methionine are sulfur-containing amino acids. Cysteine is synthesized from serine through different pathways in different organism groups. In bacteria and plants, cysteine is converted from serine (via acetylserine) by transfer of hydrogen sulfide. In animals, methionine-derived homocysteine is used as sulfur source and its condensation product with serine (cystathionine) is converted to cysteine. Cysteine is metabolized to pyruvate in multiple routes. Methionine is an essential amino acid, which animals cannot synthesize. In bacteria and plants, methionine is synthesized from aspartate. S-Adenosylmethionine (SAM), synthesized from methionine and ATP, is a methyl group donor in many important transfer reactions including DNA methylation for regulation of gene expression. SAM may also be used to regenerate methionine in the methionine salvage pathway.

Methionine salvage pathway (module M00034, complete in this genome):
1) L-Methionine => S-Adenosyl-L-methionine. Orthophosphate + Diphosphate + S-Adenosyl-L-methionine <=> ATP + L-Methionine + H2O (R00177, EC 2.5.1.6). Catalysed by S-adenosylmethionine synthetase: metK (CLM71_19290).
2) S-Adenosyl-L-methionine => S-Adenosylmethioninamine. S-Adenosyl-L-methionine + H+ <=> S-Adenosylmethioninamine + CO2 (R00178, EC 4.1.1.50). Catalysed by S-adenosylmethionine decarboxylase: CLM71_19460.
3) S-Adenosylmethioninamine => 5'-Methylthioadenosine. S-Adenosylmethioninamine + Putrescine <=> 5'-Methylthioadenosine + Spermidine (R01920, EC 2.5.1.16). Catalysed by spermidine synthase: CLM71_19455.
4) 5'-Methylthioadenosine => 5-Methylthio-D-ribose. 5'-Methylthioadenosine + H2O <=> Adenine + 5-Methylthio-D-ribose (R01401, EC 3.2.2.9). Catalysed by adenosylhomocysteine nucleosidase: CLM71_03595.
5) 5-Methylthio-D-ribose => S-Methyl-5-thio-D-ribose 1-phosphate. ATP + 5-Methylthio-D-ribose <=> ADP + S-Methyl-5-thio-D-ribose 1-phosphate (R04143, EC 2.7.1.100). Catalysed by 5-methylthioribose kinase: CLM71_04350.
Alternative to steps 4-5: 5'-Methylthioadenosine => S-Methyl-5-thio-D-ribose 1-phosphate. 5'-Methylthioadenosine + Orthophosphate <=> Adenine + S-Methyl-5-thio-D-ribose 1-phosphate (R01402, EC 2.4.2.28). Catalysed by purine-nucleoside/S-methyl-5'-thioadenosine phosphorylase / adenosine deaminase: CLM71_04100.
6) S-Methyl-5-thio-D-ribose 1-phosphate <=> S-Methyl-5-thio-D-ribulose 1-phosphate (R04420, EC 5.3.1.23). Catalysed by methylthioribose-1-phosphate isomerase: mtnA (CLM71_04345).
7) S-Methyl-5-thio-D-ribulose 1-phosphate => 2,3-Diketo-5-methylthiopentyl-1-phosphate. S-Methyl-5-thio-D-ribulose 1-phosphate <=> 2,3-Diketo-5-methylthiopentyl-1-phosphate + H2O (R07392, EC 4.2.1.109). Catalysed by methylthioribulose-1-phosphate dehydratase: CLM71_04330.
8) 2,3-Diketo-5-methylthiopentyl-1-phosphate => 2-Hydroxy-3-keto-5-methylthiopentenyl-1-phosphate. Reaction R07393. No gene is listed for this step.
9) 2-Hydroxy-3-keto-5-methylthiopentenyl-1-phosphate => 1,2-Dihydroxy-5-(methylthio)pent-1-en-3-one. Reaction R07394. No gene is listed for this step.
Alternative to steps 8-9: 2,3-Diketo-5-methylthiopentyl-1-phosphate => 1,2-Dihydroxy-5-(methylthio)pent-1-en-3-one. 2,3-Diketo-5-methylthiopentyl-1-phosphate + H2O <=> 1,2-Dihydroxy-5-(methylthio)pent-1-en-3-one + Orthophosphate (R07395, EC 3.1.3.77). Catalysed by enolase-phosphatase E1: mtnC (CLM71_04335).
10) 1,2-Dihydroxy-5-(methylthio)pent-1-en-3-one => 4-Methylthio-2-oxobutanoic acid. 1,2-Dihydroxy-5-(methylthio)pent-1-en-3-one + Oxygen <=> 4-Methylthio-2-oxobutanoic acid + Formate (R07364, EC 1.13.11.54). Catalysed by 1,2-dihydroxy-3-keto-5-methylthiopentene dioxygenase: CLM71_04340.
11) 4-Methylthio-2-oxobutanoic acid => L-Methionine. 4-Methylthio-2-oxobutanoic acid + L-Glutamate <=> L-Methionine + 2-Oxoglutarate (R07396, EC 2.6.1.57). Catalysed by aromatic-amino-acid transaminase: CLM71_21505.

Methionine biosynthesis, aspartate => homoserine => methionine (module M00017, complete in this genome):
1) L-Aspartate => 4-Phospho-L-aspartate. ATP + L-Aspartate <=> ADP + 4-Phospho-L-aspartate (R00480, EC 2.7.2.4). Catalysed by aspartate kinase: CLM71_21650; bifunctional aspartokinase / homoserine dehydrogenase 1: CLM71_03080; bifunctional aspartokinase / homoserine dehydrogenase 2: metL (CLM71_22945).
2) 4-Phospho-L-aspartate => L-Aspartate 4-semialdehyde. L-Aspartate 4-semialdehyde + Orthophosphate + NADP+ <=> 4-Phospho-L-aspartate + NADPH + H+ (R02291, EC 1.2.1.11). Catalysed by aspartate-semialdehyde dehydrogenase: asd (CLM71_22445).
3) L-Aspartate 4-semialdehyde <=> L-Homoserine. L-Homoserine + NAD+ <=> L-Aspartate 4-semialdehyde + NADH + H+ (R01773, EC 1.1.1.3). Catalysed by bifunctional aspartokinase / homoserine dehydrogenase 1: CLM71_03080; bifunctional aspartokinase / homoserine dehydrogenase 2: metL. Alternatively: L-Homoserine + NADP+ <=> L-Aspartate 4-semialdehyde + NADPH + H+ (R01775, EC 1.1.1.3). Catalysed by bifunctional aspartokinase / homoserine dehydrogenase 1: CLM71_03080; bifunctional aspartokinase / homoserine dehydrogenase 2: metL.
4) L-Homoserine <=> O-Succinyl-L-homoserine. Succinyl-CoA + L-Homoserine <=> CoA + O-Succinyl-L-homoserine (R01777, EC 2.3.1.46). Catalysed by homoserine O-succinyltransferase/O-acetyltransferase: CLM71_21715.
5) O-Succinyl-L-homoserine => L-Cystathionine. O-Succinyl-L-homoserine + L-Cysteine <=> L-Cystathionine + Succinate (R03260, EC 2.5.1.48). Catalysed by cystathionine gamma-synthase: CLM71_22950.
6) From the product of step 3: L-Homoserine => O-Phospho-L-homoserine. ATP + L-Homoserine <=> ADP + O-Phospho-L-homoserine (R01771, EC 2.7.1.39). Catalysed by homoserine kinase: CLM71_03085.
7) O-Phospho-L-homoserine => L-Cystathionine. Reaction R13363. No gene is listed for this step.
8) L-Cystathionine => L-Homocysteine. L-Cystathionine + H2O <=> L-Homocysteine + Ammonia + Pyruvate (R01286, EC 4.4.1.13). Catalysed by cysteine-S-conjugate beta-lyase: CLM71_20435; cysteine-S-conjugate beta-lyase: CLM71_13150, CLM71_12350.
9) L-Homocysteine => L-Methionine. 5-Methyltetrahydrofolate + L-Homocysteine <=> Tetrahydrofolate + L-Methionine (R00946, EC 2.1.1.13). Catalysed by 5-methyltetrahydrofolate--homocysteine methyltransferase: CLM71_21670. Alternatively: 5-Methyltetrahydropteroyltri-L-glutamate + L-Homocysteine <=> Tetrahydropteroyltri-L-glutamate + L-Methionine (R04405, EC 2.1.1.14). Catalysed by 5-methyltetrahydropteroyltriglutamate--homocysteine methyltransferase: CLM71_06720, CLM71_01155.

Cysteine biosynthesis, serine => cysteine (module M00021, complete in this genome):
1) L-Serine <=> O-Acetyl-L-serine. L-Serine + Acetyl-CoA <=> O-Acetyl-L-serine + CoA (R00586, EC 2.3.1.30). Catalysed by serine O-acetyltransferase: CLM71_23080.
2) O-Acetyl-L-serine + Hydrogen sulfide => L-Cysteine. O-Acetyl-L-serine + Hydrogen sulfide <=> L-Cysteine + Acetate (R00897, EC 2.5.1.47). Catalysed by cysteine synthase: cysK (CLM71_17060).

Cysteine biosynthesis, homocysteine + serine => cysteine (module M00338, complete in this genome):
1) L-Serine + L-Homocysteine => L-Cystathionine. L-Serine + L-Homocysteine <=> L-Cystathionine + H2O (R01290, EC 4.2.1.22). Catalysed by cystathionine beta-synthase: CLM71_07510.
2) L-Cystathionine <=> L-Cysteine. L-Cystathionine + H2O <=> L-Cysteine + Ammonia + 2-Oxobutanoate (R01001, EC 4.4.1.1). Catalysed by cystathionine gamma-lyase: CLM71_07505.

Cysteine biosynthesis, methionine => cysteine (module M00609, partly present):
1) L-Methionine => S-Adenosyl-L-methionine. Reaction R00177 (metK), as in step 1 of module M00034.
2) S-Adenosyl-L-methionine => S-Adenosyl-L-homocysteine. Reaction R10404. No gene is listed for this step.
3) S-Adenosyl-L-homocysteine => S-Ribosyl-L-homocysteine. S-Adenosyl-L-homocysteine + H2O <=> S-Ribosyl-L-homocysteine + Adenine (R00194, EC 3.2.2.9). Catalysed by adenosylhomocysteine nucleosidase: CLM71_03595.
4) S-Ribosyl-L-homocysteine => L-Homocysteine. S-Ribosyl-L-homocysteine <=> (S)-4,5-Dihydroxypentane-2,3-dione + L-Homocysteine (R01291, EC 4.4.1.21). Catalysed by S-ribosylhomocysteine lyase: CLM71_03905.
5) L-Homocysteine => L-Cystathionine. Reaction R10305. No gene is listed for this step.
6) L-Cystathionine <=> L-Cysteine. Reaction R01001 (CLM71_07505), as in step 2 of module M00338.

Further reactions:
S-Adenosyl-L-homocysteine => L-Homocysteine. S-Adenosyl-L-homocysteine + H2O <=> Adenosine + L-Homocysteine (R00192, EC 3.13.2.1). Catalysed by adenosylhomocysteinase: CLM71_06165.
L-Methionine => Methanethiol. L-Methionine + H2O <=> Methanethiol + Ammonia + 2-Oxobutanoate (R00654, EC 4.4.1.11). Catalysed by methionine-gamma-lyase: CLM71_03690.
5'-Methylthioadenosine => 5'-S-Methyl-5'-thioinosine. 5'-Methylthioadenosine + H2O <=> 5'-S-Methyl-5'-thioinosine + Ammonia (R09660, EC 3.5.4.31). Catalysed by 5-methylthioadenosine/S-adenosylhomocysteine deaminase: CLM71_17675, CLM71_10460.
1,2-Dihydroxy-5-(methylthio)pent-1-en-3-one => 3-(Methylthio)propanoate. 1,2-Dihydroxy-5-(methylthio)pent-1-en-3-one + Oxygen <=> 3-(Methylthio)propanoate + Formate + CO (R07363, EC 1.13.11.53). Catalysed by 1,2-dihydroxy-3-keto-5-methylthiopentene dioxygenase: CLM71_04340.
L-Homocysteine => L-Methionine. S-Methyl-L-methionine + L-Homocysteine <=> 2 L-Methionine (R11063, EC 2.1.1.10). Catalysed by homocysteine S-methyltransferase: CLM71_17165.
S-Inosyl-L-homocysteine => S-Adenosyl-L-homocysteine. S-Adenosyl-L-homocysteine + H2O <=> S-Inosyl-L-homocysteine + Ammonia (R00193, EC 3.5.4.28). Catalysed by 5-methylthioadenosine/S-adenosylhomocysteine deaminase: CLM71_17675, CLM71_10460.
L-Homoserine => O-Acetyl-L-homoserine. Acetyl-CoA + L-Homoserine <=> CoA + O-Acetyl-L-homoserine (R01776, EC 2.3.1.31). Catalysed by homoserine O-succinyltransferase/O-acetyltransferase: CLM71_21715.
O-Acetyl-L-homoserine => L-Homocysteine. O-Acetyl-L-homoserine + Thiosulfate + Thioredoxin + H+ <=> L-Homocysteine + Sulfite + Thioredoxin disulfide + Acetate (R02026). Catalysed by cystathionine gamma-synthase: CLM71_22950.
O-Acetyl-L-homoserine => L-Cystathionine. O-Acetyl-L-homoserine + L-Cysteine <=> L-Cystathionine + Acetate (R03217, EC 2.5.1.48). Catalysed by cystathionine gamma-synthase: CLM71_22950.
O-Succinyl-L-homoserine => 2-Oxobutanoate. O-Succinyl-L-homoserine + H2O <=> 2-Oxobutanoate + Succinate + Ammonia (R00999, EC 2.5.1.48). Catalysed by cystathionine gamma-synthase: CLM71_22950.
2-Oxobutanoate <=> (S)-2-Aminobutanoate. (S)-2-Aminobutanoate + 2-Oxoglutarate <=> 2-Oxobutanoate + L-Glutamate (R10991, EC 2.6.1.42). Catalysed by branched-chain amino acid aminotransferase: CLM71_22785.
(S)-2-Aminobutanoate => gamma-L-Glutamyl-L-2-aminobutyrate. ATP + L-Glutamate + (S)-2-Aminobutanoate <=> ADP + Orthophosphate + gamma-L-Glutamyl-L-2-aminobutyrate (R10993, EC 6.3.2.2). Catalysed by glutamate---cysteine ligase: gshA (CLM71_03900).
gamma-L-Glutamyl-L-2-aminobutyrate => Ophthalmate. ATP + gamma-L-Glutamyl-L-2-aminobutyrate + Glycine <=> ADP + Orthophosphate + Ophthalmate (R10994, EC 6.3.2.3). Catalysed by glutathione synthase: CLM71_19625.
O-Succinyl-L-homoserine => L-Homocysteine. O-Succinyl-L-homoserine + Hydrogen sulfide <=> L-Homocysteine + Succinate (R01288, EC 2.5.1.48). Catalysed by cystathionine gamma-synthase: CLM71_22950.
L-Cysteine <=> Pyruvate. L-Cysteine + H2O <=> Hydrogen sulfide + Pyruvate + Ammonia (R00782, EC 4.4.1.1, 4.4.1.13). Catalysed by cystathionine gamma-lyase: CLM71_07505; cysteine-S-conjugate beta-lyase: CLM71_20435; cysteine-S-conjugate beta-lyase: CLM71_13150, CLM71_12350.
3-Sulfino-L-alanine => 3-Sulfinylpyruvate. 3-Sulfino-L-alanine + 2-Oxoglutarate <=> 3-Sulfinylpyruvate + L-Glutamate (R02619, EC 2.6.1.1). Catalysed by aspartate aminotransferase: CLM71_20240; aspartate aminotransferase: CLM71_07950.
Mercaptopyruvate => Pyruvate. Mercaptopyruvate + Thioredoxin <=> Hydrogen sulfide + Pyruvate + Thioredoxin disulfide (R03105, EC 2.8.1.2). Catalysed by thiosulfate/3-mercaptopyruvate sulfurtransferase: CLM71_06540.
L-Cysteine <=> Mercaptopyruvate. L-Cysteine + 2-Oxoglutarate <=> Mercaptopyruvate + Glutamate (R00896, EC 2.6.1.1). Catalysed by aspartate aminotransferase: CLM71_20240; aspartate aminotransferase: CLM71_07950.
L-Cysteate <=> 3-Sulfopyruvate. L-Cysteate + 2-Oxoglutarate <=> 3-Sulfopyruvate + L-Glutamate (R02433, EC 2.6.1.1). Catalysed by aspartate aminotransferase: CLM71_20240; aspartate aminotransferase: CLM71_07950.
L-Cysteine <=> D-Cysteine (R00903, EC 5.1.1.10). Catalysed by amino-acid racemase: CLM71_16855.
D-Cysteine => Pyruvate. D-Cysteine + H2O <=> Hydrogen sulfide + Ammonia + Pyruvate (R01874, EC 4.4.1.15). Catalysed by D-cysteine desulfhydrase: CLM71_13975.
L-Cystine => Thiocysteine. L-Cystine + H2O <=> Pyruvate + Ammonia + Thiocysteine (R02408, EC 4.4.1.1, 4.4.1.13). Catalysed by cystathionine gamma-lyase: CLM71_07505; cysteine-S-conjugate beta-lyase: CLM71_20435; cysteine-S-conjugate beta-lyase: CLM71_13150, CLM71_12350.
L-Serine => Dehydroalanine. L-Serine <=> Dehydroalanine + H2O (R00590, EC 4.3.1.17). Catalysed by L-serine dehydratase: CLM71_16090, CLM71_13595, CLM71_07520.
O-Phospho-L-serine <=> 3-Phosphonooxypyruvate. O-Phospho-L-serine + 2-Oxoglutarate <=> 3-Phosphonooxypyruvate + L-Glutamate (R04173, EC 2.6.1.52). Catalysed by phosphoserine aminotransferase: CLM71_07840.
3-Phosphonooxypyruvate <=> 3-Phospho-D-glycerate. 3-Phospho-D-glycerate + NAD+ <=> 3-Phosphonooxypyruvate + NADH + H+ (R01513, EC 1.1.1.95). Catalysed by D-3-phosphoglycerate dehydrogenase / 2-oxoglutarate reductase: CLM71_19140.
O-Phospho-L-serine => L-Cysteine. O-Phospho-L-serine + Hydrogen sulfide <=> L-Cysteine + Orthophosphate (R07274, EC 2.5.1.47). Catalysed by cysteine synthase: cysK.
O-Acetyl-L-serine => S-Sulfo-L-cysteine. O-Acetyl-L-serine + Thiosulfate <=> S-Sulfo-L-cysteine + Acetate (R03132, EC 2.5.1.144). Catalysed by S-sulfo-L-cysteine synthase (O-acetyl-L-serine-dependent): cysM (CLM71_17090).
L-Methionine S-oxide => L-Methionine. L-Methionine + Thioredoxin disulfide + H2O <=> L-Methionine S-oxide + Thioredoxin (R02025, EC 1.8.4.14). Catalysed by L-methionine (R)-S-oxide reductase: CLM71_09590.
(2R)-3-Sulfolactate <=> 3-Sulfopyruvate. (2R)-3-Sulfolactate + NAD+ <=> 3-Sulfopyruvate + NADH + H+ (R07136, EC 1.1.1.37). Catalysed by malate dehydrogenase: CLM71_01925.

Compounds on the reference map, across all species:
S-Adenosyl-L-methionine; S-Adenosyl-L-homocysteine; Pyruvate; L-Alanine; L-Aspartate; Glutathione; Sulfate; L-Serine; L-Methionine; Sulfite; L-Cysteine; 2-Oxobutanoate; L-Homocysteine; 5'-Methylthioadenosine; 3-Phospho-D-glycerate; L-Homoserine; Hydrogen sulfide; Methanethiol; L-Aspartate 4-semialdehyde; L-Cystine; L-Cysteate; 3-Sulfino-L-alanine; D-Cysteine; Mercaptopyruvate; O-Acetyl-L-serine; O-Phospho-L-serine; O-Acetyl-L-homoserine; O-Succinyl-L-homoserine; S-Adenosylmethioninamine; 4-Methylthio-2-oxobutanoic acid; 1-Aminocyclopropane-1-carboxylate; L-Homocystine; Thiocysteine; Dehydroalanine; L-Cystathionine; (S)-2-Aminobutanoate; L-Methionine S-oxide; 4-Phospho-L-aspartate; 5-Methylthio-D-ribose; N-Formylmethionine; 3-Phosphonooxypyruvate; S-Inosyl-L-homocysteine; S-Ribosyl-L-homocysteine; S-Methyl-5-thio-D-ribose 1-phosphate; S-Methyl-5-thio-D-ribulose 1-phosphate; Nicotianamine; Aminoacyl-L-methionine; S-Glutathionyl-L-cysteine; 3-Sulfinylpyruvate; 3-Sulfopyruvate; 3-Mercaptolactate; S-Sulfo-L-cysteine; Ethylene; 3-(Methylthio)propanoate; Sulfur dioxide; 1-Deoxy-D-xylulose 5-phosphate; HSO3-; (S)-3-Sulfolactate; (2R)-3-Sulfolactate; 1,2-Dihydroxy-5-(methylthio)pent-1-en-3-one; 2,3-Diketo-5-methylthiopentyl-1-phosphate; 2-Hydroxy-3-keto-5-methylthiopentenyl-1-phosphate; N-Acyl-L-homoserine lactone; 5'-S-Methyl-5'-thioinosine; gamma-L-Glutamyl-L-2-aminobutyrate; Ophthalmate; S-Methyl-1-thio-D-xylulose 5-phosphate

Modules complete in this genome:
Cysteine biosynthesis, serine => cysteine (M00021)
Methionine salvage pathway (M00034)
Cysteine biosynthesis, homocysteine + serine => cysteine (M00338)
Methionine biosynthesis, aspartate => homoserine => methionine (M00017)

Related pathways:
Glycolysis / Gluconeogenesis; Alanine, aspartate and glutamate metabolism; Glycine, serine and threonine metabolism; Valine, leucine and isoleucine biosynthesis; Taurine and hypotaurine metabolism; Glutathione metabolism; Pyruvate metabolism; Propanoate metabolism; Pantothenate and CoA biosynthesis; Terpenoid backbone biosynthesis; Sulfur metabolism
